output_orthofinder_from_HS (PaulineGHG/aucomana): glyoxylate cycle
Organism: an organism or community that the file does not name
6 reactions and 9 genes.

- citrate ⇌ cis-aconitate + H2O in the cytosol. aconitate hydratase 1, encoded by (LF82_0018) or (LF82_0019).
- cis-aconitate + H2O ⇌ D-threo-isocitrate in the cytosol. cis-aconitate hydratase, encoded by (LF82_0018) or (LF82_0019).
- D-threo-isocitrate ⇌ succinate + glyoxylate in the cytosol. isocitrate lyase, encoded by LF82_0012.
- glyoxylate + acetyl-CoA + H2O → H+ + (S)-malate + CoA in the cytosol. malate synthase G, encoded by (LF82_0829) or (LF82_0013).
- (S)-malate + NAD+ ⇌ oxaloacetate + NADH + H+ in the cytosol. malate dehydrogenase (oxaloacetate-decarboxylating), encoded by (LF82_1284) or (LF82_2638) or (LF82_1254).
- acetyl-CoA + H2O + oxaloacetate → citrate + CoA + H+ in the cytosol. citrate (Si)-synthase, encoded by LF82_0875.

Genes: LF82_0018, LF82_0019, LF82_0875, LF82_0012, LF82_1284, LF82_2638, LF82_1254, LF82_0829, LF82_0013